ecModel (SysBioChalmers/EnzymeConstrained_humanModels): Acyl-CoA hydrolysis
Organism: Homo sapiens
242 reactions and 5 genes.

- H2O + propanoyl-CoA → pmet_HMR_0154 in the cytosol. (arm), encoded by ACOT7 or ACOT2 or ACOT9 or ACOT4.
- 8.4175e-07 prot_O00154 [extracellular] + pmet_HMR_0154 [cytosol] → CoA [cytosol] + H+ [cytosol] + propanoate [cytosol]. (No1), encoded by ACOT7.
- 8.4175e-07 prot_P49753 [extracellular] + pmet_HMR_0154 [cytosol] → CoA [cytosol] + H+ [cytosol] + propanoate [cytosol]. (No2), encoded by ACOT2.
- pmet_HMR_0154 [cytosol] + 1.5964e-07 prot_Q9Y305 [extracellular] → CoA [cytosol] + H+ [cytosol] + propanoate [cytosol]. (No3), encoded by ACOT9.
- 8.4175e-07 prot_Q8N9L9 [extracellular] + pmet_HMR_0154 [cytosol] → CoA [cytosol] + H+ [cytosol] + propanoate [cytosol]. (No4), encoded by ACOT4.
- H2O + lauroyl-CoA → pmet_HMR_0189 in the cytosol. (arm), encoded by ACOT7 or ACOT2 or ACOT4.
- 2.7421e-05 prot_O00154 [extracellular] + pmet_HMR_0189 [cytosol] → CoA [cytosol] + H+ [cytosol] + lauric acid [cytosol]. (No1), encoded by ACOT7.
- 2.7421e-05 prot_P49753 [extracellular] + pmet_HMR_0189 [cytosol] → CoA [cytosol] + H+ [cytosol] + lauric acid [cytosol]. (No2), encoded by ACOT2.
- 2.7421e-05 prot_Q8N9L9 [extracellular] + pmet_HMR_0189 [cytosol] → CoA [cytosol] + H+ [cytosol] + lauric acid [cytosol]. (No3), encoded by ACOT4.
- H2O + tridecanoyl-CoA → pmet_HMR_0193 in the cytosol. (arm), encoded by ACOT7 or ACOT2 or ACOT4.
- 8.4175e-07 prot_O00154 [extracellular] + pmet_HMR_0193 [cytosol] → CoA [cytosol] + H+ [cytosol] + tridecylic acid [cytosol]. (No1), encoded by ACOT7.
- 8.4175e-07 prot_P49753 [extracellular] + pmet_HMR_0193 [cytosol] → CoA [cytosol] + H+ [cytosol] + tridecylic acid [cytosol]. (No2), encoded by ACOT2.
- 8.4175e-07 prot_Q8N9L9 [extracellular] + pmet_HMR_0193 [cytosol] → CoA [cytosol] + H+ [cytosol] + tridecylic acid [cytosol]. (No3), encoded by ACOT4.
- H2O + myristoyl-CoA → pmet_HMR_0197 in the cytosol. (arm), encoded by ACOT7 or ACOT2 or ACOT4.
- 8.4175e-07 prot_O00154 [extracellular] + pmet_HMR_0197 [cytosol] → CoA [cytosol] + H+ [cytosol] + myristic acid [cytosol]. (No1), encoded by ACOT7.
- 8.4175e-07 prot_P49753 [extracellular] + pmet_HMR_0197 [cytosol] → CoA [cytosol] + H+ [cytosol] + myristic acid [cytosol]. (No2), encoded by ACOT2.
- 8.4175e-07 prot_Q8N9L9 [extracellular] + pmet_HMR_0197 [cytosol] → CoA [cytosol] + H+ [cytosol] + myristic acid [cytosol]. (No3), encoded by ACOT4.
- (9E)-tetradecenoyl-CoA + H2O → pmet_HMR_0201 in the cytosol. (arm), encoded by ACOT7 or ACOT2 or ACOT4.
- 8.4175e-07 prot_O00154 [extracellular] + pmet_HMR_0201 [cytosol] → (9E)-tetradecenoic acid [cytosol] + CoA [cytosol] + H+ [cytosol]. (No1), encoded by ACOT7.
- 8.4175e-07 prot_P49753 [extracellular] + pmet_HMR_0201 [cytosol] → (9E)-tetradecenoic acid [cytosol] + CoA [cytosol] + H+ [cytosol]. (No2), encoded by ACOT2.
- 8.4175e-07 prot_Q8N9L9 [extracellular] + pmet_HMR_0201 [cytosol] → (9E)-tetradecenoic acid [cytosol] + CoA [cytosol] + H+ [cytosol]. (No3), encoded by ACOT4.
- (7Z)-tetradecenoyl-CoA + H2O → pmet_HMR_0206 in the cytosol. (arm), encoded by ACOT7 or ACOT2 or ACOT4.
- 8.4175e-07 prot_O00154 [extracellular] + pmet_HMR_0206 [cytosol] → (7Z)-tetradecenoic acid [cytosol] + CoA [cytosol] + H+ [cytosol]. (No1), encoded by ACOT7.
- 8.4175e-07 prot_P49753 [extracellular] + pmet_HMR_0206 [cytosol] → (7Z)-tetradecenoic acid [cytosol] + CoA [cytosol] + H+ [cytosol]. (No2), encoded by ACOT2.
- 8.4175e-07 prot_Q8N9L9 [extracellular] + pmet_HMR_0206 [cytosol] → (7Z)-tetradecenoic acid [cytosol] + CoA [cytosol] + H+ [cytosol]. (No3), encoded by ACOT4.
- 5-tetradecenoyl-CoA + H2O → pmet_HMR_0210 in the cytosol. (arm), encoded by ACOT7 or ACOT2 or ACOT4.
- 8.4175e-07 prot_O00154 [extracellular] + pmet_HMR_0210 [cytosol] → CoA [cytosol] + H+ [cytosol] + physeteric acid [cytosol]. (No1), encoded by ACOT7.
- 8.4175e-07 prot_P49753 [extracellular] + pmet_HMR_0210 [cytosol] → CoA [cytosol] + H+ [cytosol] + physeteric acid [cytosol]. (No2), encoded by ACOT2.
- 8.4175e-07 prot_Q8N9L9 [extracellular] + pmet_HMR_0210 [cytosol] → CoA [cytosol] + H+ [cytosol] + physeteric acid [cytosol]. (No3), encoded by ACOT4.
- H2O + pentadecanoyl-CoA → pmet_HMR_0214 in the cytosol. (arm), encoded by ACOT7 or ACOT2 or ACOT4.
- 8.4175e-07 prot_O00154 [extracellular] + pmet_HMR_0214 [cytosol] → CoA [cytosol] + H+ [cytosol] + pentadecylic acid [cytosol]. (No1), encoded by ACOT7.
- 8.4175e-07 prot_P49753 [extracellular] + pmet_HMR_0214 [cytosol] → CoA [cytosol] + H+ [cytosol] + pentadecylic acid [cytosol]. (No2), encoded by ACOT2.
- 8.4175e-07 prot_Q8N9L9 [extracellular] + pmet_HMR_0214 [cytosol] → CoA [cytosol] + H+ [cytosol] + pentadecylic acid [cytosol]. (No3), encoded by ACOT4.
- H2O + palmitoyl-CoA → pmet_HMR_0223 in the cytosol. (arm), encoded by ACOT7 or ACOT2 or ACOT4.
- 0.0075075 prot_O00154 [extracellular] + pmet_HMR_0223 [cytosol] → CoA [cytosol] + H+ [cytosol] + palmitate [cytosol]. (No1), encoded by ACOT7.
- 0.0075075 prot_P49753 [extracellular] + pmet_HMR_0223 [cytosol] → CoA [cytosol] + H+ [cytosol] + palmitate [cytosol]. (No2), encoded by ACOT2.
- 0.0075075 prot_Q8N9L9 [extracellular] + pmet_HMR_0223 [cytosol] → CoA [cytosol] + H+ [cytosol] + palmitate [cytosol]. (No3), encoded by ACOT4.
- H2O + palmitoleoyl-CoA → pmet_HMR_0230 in the cytosol. (arm), encoded by ACOT7 or ACOT2 or ACOT4.
- 8.4175e-07 prot_O00154 [extracellular] + pmet_HMR_0230 [cytosol] → CoA [cytosol] + H+ [cytosol] + palmitolate [cytosol]. (No1), encoded by ACOT7.
- 8.4175e-07 prot_P49753 [extracellular] + pmet_HMR_0230 [cytosol] → CoA [cytosol] + H+ [cytosol] + palmitolate [cytosol]. (No2), encoded by ACOT2.
- 8.4175e-07 prot_Q8N9L9 [extracellular] + pmet_HMR_0230 [cytosol] → CoA [cytosol] + H+ [cytosol] + palmitolate [cytosol]. (No3), encoded by ACOT4.
- 7-hexadecenoyl-CoA + H2O → pmet_HMR_0234 in the cytosol. (arm), encoded by ACOT7 or ACOT2 or ACOT4.
- 8.4175e-07 prot_O00154 [extracellular] + pmet_HMR_0234 [cytosol] → 7-palmitoleic acid [cytosol] + CoA [cytosol] + H+ [cytosol]. (No1), encoded by ACOT7.
- 8.4175e-07 prot_P49753 [extracellular] + pmet_HMR_0234 [cytosol] → 7-palmitoleic acid [cytosol] + CoA [cytosol] + H+ [cytosol]. (No2), encoded by ACOT2.
- 8.4175e-07 prot_Q8N9L9 [extracellular] + pmet_HMR_0234 [cytosol] → 7-palmitoleic acid [cytosol] + CoA [cytosol] + H+ [cytosol]. (No3), encoded by ACOT4.
- H2O + heptadecanoyl-CoA → pmet_HMR_0238 in the cytosol. (arm), encoded by ACOT7 or ACOT2 or ACOT4.
- 8.4175e-07 prot_O00154 [extracellular] + pmet_HMR_0238 [cytosol] → CoA [cytosol] + H+ [cytosol] + margaric acid [cytosol]. (No1), encoded by ACOT7.
- 8.4175e-07 prot_P49753 [extracellular] + pmet_HMR_0238 [cytosol] → CoA [cytosol] + H+ [cytosol] + margaric acid [cytosol]. (No2), encoded by ACOT2.
- 8.4175e-07 prot_Q8N9L9 [extracellular] + pmet_HMR_0238 [cytosol] → CoA [cytosol] + H+ [cytosol] + margaric acid [cytosol]. (No3), encoded by ACOT4.
- (10Z)-heptadecenoyl-CoA + H2O → pmet_HMR_0242 in the cytosol. (arm), encoded by ACOT7 or ACOT2 or ACOT4.
- 8.4175e-07 prot_O00154 [extracellular] + pmet_HMR_0242 [cytosol] → (10Z)-heptadecenoic acid [cytosol] + CoA [cytosol] + H+ [cytosol]. (No1), encoded by ACOT7.
- 8.4175e-07 prot_P49753 [extracellular] + pmet_HMR_0242 [cytosol] → (10Z)-heptadecenoic acid [cytosol] + CoA [cytosol] + H+ [cytosol]. (No2), encoded by ACOT2.
- 8.4175e-07 prot_Q8N9L9 [extracellular] + pmet_HMR_0242 [cytosol] → (10Z)-heptadecenoic acid [cytosol] + CoA [cytosol] + H+ [cytosol]. (No3), encoded by ACOT4.
- 9-heptadecenoyl-CoA + H2O → pmet_HMR_0246 in the cytosol. (arm), encoded by ACOT7 or ACOT2 or ACOT4.
- 8.4175e-07 prot_O00154 [extracellular] + pmet_HMR_0246 [cytosol] → 9-heptadecylenic acid [cytosol] + CoA [cytosol] + H+ [cytosol]. (No1), encoded by ACOT7.
- 8.4175e-07 prot_P49753 [extracellular] + pmet_HMR_0246 [cytosol] → 9-heptadecylenic acid [cytosol] + CoA [cytosol] + H+ [cytosol]. (No2), encoded by ACOT2.
- 8.4175e-07 prot_Q8N9L9 [extracellular] + pmet_HMR_0246 [cytosol] → 9-heptadecylenic acid [cytosol] + CoA [cytosol] + H+ [cytosol]. (No3), encoded by ACOT4.
- H2O + stearoyl-CoA → pmet_HMR_0250 in the cytosol. (arm), encoded by ACOT7 or ACOT2 or ACOT4.
- 0.01462 prot_O00154 [extracellular] + pmet_HMR_0250 [cytosol] → CoA [cytosol] + H+ [cytosol] + stearate [cytosol]. (No1), encoded by ACOT7.
- 0.01462 prot_P49753 [extracellular] + pmet_HMR_0250 [cytosol] → CoA [cytosol] + H+ [cytosol] + stearate [cytosol]. (No2), encoded by ACOT2.
- 0.01462 prot_Q8N9L9 [extracellular] + pmet_HMR_0250 [cytosol] → CoA [cytosol] + H+ [cytosol] + stearate [cytosol]. (No3), encoded by ACOT4.
- (13Z)-octadecenoyl-CoA + H2O → pmet_HMR_0256 in the cytosol. (arm), encoded by ACOT7 or ACOT2 or ACOT4.
- 8.4175e-07 prot_O00154 [extracellular] + pmet_HMR_0256 [cytosol] → (13Z)-octadecenoic acid [cytosol] + CoA [cytosol] + H+ [cytosol]. (No1), encoded by ACOT7.
- 8.4175e-07 prot_P49753 [extracellular] + pmet_HMR_0256 [cytosol] → (13Z)-octadecenoic acid [cytosol] + CoA [cytosol] + H+ [cytosol]. (No2), encoded by ACOT2.
- 8.4175e-07 prot_Q8N9L9 [extracellular] + pmet_HMR_0256 [cytosol] → (13Z)-octadecenoic acid [cytosol] + CoA [cytosol] + H+ [cytosol]. (No3), encoded by ACOT4.
- cis-vaccenoyl-CoA + H2O → pmet_HMR_0260 in the cytosol. (arm), encoded by ACOT7 or ACOT2 or ACOT4.
- 8.4175e-07 prot_O00154 [extracellular] + pmet_HMR_0260 [cytosol] → cis-vaccenic acid [cytosol] + CoA [cytosol] + H+ [cytosol]. (No1), encoded by ACOT7.
- 8.4175e-07 prot_P49753 [extracellular] + pmet_HMR_0260 [cytosol] → cis-vaccenic acid [cytosol] + CoA [cytosol] + H+ [cytosol]. (No2), encoded by ACOT2.
- 8.4175e-07 prot_Q8N9L9 [extracellular] + pmet_HMR_0260 [cytosol] → cis-vaccenic acid [cytosol] + CoA [cytosol] + H+ [cytosol]. (No3), encoded by ACOT4.
- H2O + oleoyl-CoA → pmet_HMR_0264 in the cytosol. (arm), encoded by ACOT7 or ACOT2 or ACOT4.
- 8.4175e-07 prot_O00154 [extracellular] + pmet_HMR_0264 [cytosol] → CoA [cytosol] + H+ [cytosol] + oleate [cytosol]. (No1), encoded by ACOT7.
- 8.4175e-07 prot_P49753 [extracellular] + pmet_HMR_0264 [cytosol] → CoA [cytosol] + H+ [cytosol] + oleate [cytosol]. (No2), encoded by ACOT2.
- 8.4175e-07 prot_Q8N9L9 [extracellular] + pmet_HMR_0264 [cytosol] → CoA [cytosol] + H+ [cytosol] + oleate [cytosol]. (No3), encoded by ACOT4.
- (9E)-octadecenoyl-CoA + H2O → pmet_HMR_0268 in the cytosol. (arm), encoded by ACOT7 or ACOT2 or ACOT4.
- 8.4175e-07 prot_O00154 [extracellular] + pmet_HMR_0268 [cytosol] → CoA [cytosol] + elaidate [cytosol] + H+ [cytosol]. (No1), encoded by ACOT7.
- 8.4175e-07 prot_P49753 [extracellular] + pmet_HMR_0268 [cytosol] → CoA [cytosol] + elaidate [cytosol] + H+ [cytosol]. (No2), encoded by ACOT2.
- 8.4175e-07 prot_Q8N9L9 [extracellular] + pmet_HMR_0268 [cytosol] → CoA [cytosol] + elaidate [cytosol] + H+ [cytosol]. (No3), encoded by ACOT4.
- (7Z)-octadecenoyl-CoA + H2O → pmet_HMR_0272 in the cytosol. (arm), encoded by ACOT7 or ACOT2 or ACOT4.
- 8.4175e-07 prot_O00154 [extracellular] + pmet_HMR_0272 [cytosol] → (7Z)-octadecenoic acid [cytosol] + CoA [cytosol] + H+ [cytosol]. (No1), encoded by ACOT7.
- 8.4175e-07 prot_P49753 [extracellular] + pmet_HMR_0272 [cytosol] → (7Z)-octadecenoic acid [cytosol] + CoA [cytosol] + H+ [cytosol]. (No2), encoded by ACOT2.
- 8.4175e-07 prot_Q8N9L9 [extracellular] + pmet_HMR_0272 [cytosol] → (7Z)-octadecenoic acid [cytosol] + CoA [cytosol] + H+ [cytosol]. (No3), encoded by ACOT4.
- (6Z,9Z)-octadecadienoyl-CoA + H2O → pmet_HMR_0276 in the cytosol. (arm), encoded by ACOT7 or ACOT2 or ACOT4.
- 8.4175e-07 prot_O00154 [extracellular] + pmet_HMR_0276 [cytosol] → (6Z,9Z)-octadecadienoic acid [cytosol] + CoA [cytosol] + H+ [cytosol]. (No1), encoded by ACOT7.
- 8.4175e-07 prot_P49753 [extracellular] + pmet_HMR_0276 [cytosol] → (6Z,9Z)-octadecadienoic acid [cytosol] + CoA [cytosol] + H+ [cytosol]. (No2), encoded by ACOT2.
- 8.4175e-07 prot_Q8N9L9 [extracellular] + pmet_HMR_0276 [cytosol] → (6Z,9Z)-octadecadienoic acid [cytosol] + CoA [cytosol] + H+ [cytosol]. (No3), encoded by ACOT4.
- H2O + nonadecanoyl-CoA → pmet_HMR_0280 in the cytosol. (arm), encoded by ACOT7 or ACOT2 or ACOT4.
- 8.4175e-07 prot_O00154 [extracellular] + pmet_HMR_0280 [cytosol] → CoA [cytosol] + H+ [cytosol] + nonadecylic acid [cytosol]. (No1), encoded by ACOT7.
- 8.4175e-07 prot_P49753 [extracellular] + pmet_HMR_0280 [cytosol] → CoA [cytosol] + H+ [cytosol] + nonadecylic acid [cytosol]. (No2), encoded by ACOT2.
- 8.4175e-07 prot_Q8N9L9 [extracellular] + pmet_HMR_0280 [cytosol] → CoA [cytosol] + H+ [cytosol] + nonadecylic acid [cytosol]. (No3), encoded by ACOT4.
- eicosanoyl-CoA + H2O → pmet_HMR_0284 in the cytosol. (arm), encoded by ACOT7 or ACOT2 or ACOT4.
- 8.4175e-07 prot_O00154 [extracellular] + pmet_HMR_0284 [cytosol] → CoA [cytosol] + eicosanoate [cytosol] + H+ [cytosol]. (No1), encoded by ACOT7.
- 8.4175e-07 prot_P49753 [extracellular] + pmet_HMR_0284 [cytosol] → CoA [cytosol] + eicosanoate [cytosol] + H+ [cytosol]. (No2), encoded by ACOT2.
- 8.4175e-07 prot_Q8N9L9 [extracellular] + pmet_HMR_0284 [cytosol] → CoA [cytosol] + eicosanoate [cytosol] + H+ [cytosol]. (No3), encoded by ACOT4.
- (13Z)-eicosenoyl-CoA + H2O → pmet_HMR_0290 in the cytosol. (arm), encoded by ACOT7 or ACOT2 or ACOT4.
- 8.4175e-07 prot_O00154 [extracellular] + pmet_HMR_0290 [cytosol] → (13Z)-eicosenoic acid [cytosol] + CoA [cytosol] + H+ [cytosol]. (No1), encoded by ACOT7.
- 8.4175e-07 prot_P49753 [extracellular] + pmet_HMR_0290 [cytosol] → (13Z)-eicosenoic acid [cytosol] + CoA [cytosol] + H+ [cytosol]. (No2), encoded by ACOT2.
- 8.4175e-07 prot_Q8N9L9 [extracellular] + pmet_HMR_0290 [cytosol] → (13Z)-eicosenoic acid [cytosol] + CoA [cytosol] + H+ [cytosol]. (No3), encoded by ACOT4.
- (11Z)-eicosenoyl-CoA + H2O → pmet_HMR_0294 in the cytosol. (arm), encoded by ACOT7 or ACOT2 or ACOT4.
- 8.4175e-07 prot_O00154 [extracellular] + pmet_HMR_0294 [cytosol] → cis-gondoic acid [cytosol] + CoA [cytosol]. (No1), encoded by ACOT7.
- 8.4175e-07 prot_P49753 [extracellular] + pmet_HMR_0294 [cytosol] → cis-gondoic acid [cytosol] + CoA [cytosol]. (No2), encoded by ACOT2.
- 8.4175e-07 prot_Q8N9L9 [extracellular] + pmet_HMR_0294 [cytosol] → cis-gondoic acid [cytosol] + CoA [cytosol]. (No3), encoded by ACOT4.
- 9-eicosenoyl-CoA + H2O → pmet_HMR_0298 in the cytosol. (arm), encoded by ACOT7 or ACOT2 or ACOT4.
- 8.4175e-07 prot_O00154 [extracellular] + pmet_HMR_0298 [cytosol] → 9-eicosenoic acid [cytosol] + CoA [cytosol] + H+ [cytosol]. (No1), encoded by ACOT7.
- 8.4175e-07 prot_P49753 [extracellular] + pmet_HMR_0298 [cytosol] → 9-eicosenoic acid [cytosol] + CoA [cytosol] + H+ [cytosol]. (No2), encoded by ACOT2.
- 8.4175e-07 prot_Q8N9L9 [extracellular] + pmet_HMR_0298 [cytosol] → 9-eicosenoic acid [cytosol] + CoA [cytosol] + H+ [cytosol]. (No3), encoded by ACOT4.
- (8Z,11Z)-eicosadienoyl-CoA + H2O → pmet_HMR_0302 in the cytosol. (arm), encoded by ACOT7 or ACOT2 or ACOT4.
- 8.4175e-07 prot_O00154 [extracellular] + pmet_HMR_0302 [cytosol] → 8,11-eicosadienoic acid [cytosol] + CoA [cytosol] + H+ [cytosol]. (No1), encoded by ACOT7.
- 8.4175e-07 prot_P49753 [extracellular] + pmet_HMR_0302 [cytosol] → 8,11-eicosadienoic acid [cytosol] + CoA [cytosol] + H+ [cytosol]. (No2), encoded by ACOT2.
- 8.4175e-07 prot_Q8N9L9 [extracellular] + pmet_HMR_0302 [cytosol] → 8,11-eicosadienoic acid [cytosol] + CoA [cytosol] + H+ [cytosol]. (No3), encoded by ACOT4.
- (5Z,8Z,11Z)-eicosatrienoyl-CoA + H2O → pmet_HMR_0306 in the cytosol. (arm), encoded by ACOT7 or ACOT2 or ACOT4.
- 8.4175e-07 prot_O00154 [extracellular] + pmet_HMR_0306 [cytosol] → CoA [cytosol] + mead acid [cytosol]. (No1), encoded by ACOT7.
- 8.4175e-07 prot_P49753 [extracellular] + pmet_HMR_0306 [cytosol] → CoA [cytosol] + mead acid [cytosol]. (No2), encoded by ACOT2.
- 8.4175e-07 prot_Q8N9L9 [extracellular] + pmet_HMR_0306 [cytosol] → CoA [cytosol] + mead acid [cytosol]. (No3), encoded by ACOT4.
- H2O + heneicosanoyl-CoA → pmet_HMR_0310 in the cytosol. (arm), encoded by ACOT7 or ACOT2 or ACOT4.
- 8.4175e-07 prot_O00154 [extracellular] + pmet_HMR_0310 [cytosol] → CoA [cytosol] + H+ [cytosol] + henicosanoic acid [cytosol]. (No1), encoded by ACOT7.
- 8.4175e-07 prot_P49753 [extracellular] + pmet_HMR_0310 [cytosol] → CoA [cytosol] + H+ [cytosol] + henicosanoic acid [cytosol]. (No2), encoded by ACOT2.
- 8.4175e-07 prot_Q8N9L9 [extracellular] + pmet_HMR_0310 [cytosol] → CoA [cytosol] + H+ [cytosol] + henicosanoic acid [cytosol]. (No3), encoded by ACOT4.
- docosanoyl-CoA + H2O → pmet_HMR_0314 in the cytosol. (arm), encoded by ACOT7 or ACOT2 or ACOT4.
- 8.4175e-07 prot_O00154 [extracellular] + pmet_HMR_0314 [cytosol] → behenic acid [cytosol] + CoA [cytosol] + H+ [cytosol]. (No1), encoded by ACOT7.
- 8.4175e-07 prot_P49753 [extracellular] + pmet_HMR_0314 [cytosol] → behenic acid [cytosol] + CoA [cytosol] + H+ [cytosol]. (No2), encoded by ACOT2.
- 8.4175e-07 prot_Q8N9L9 [extracellular] + pmet_HMR_0314 [cytosol] → behenic acid [cytosol] + CoA [cytosol] + H+ [cytosol]. (No3), encoded by ACOT4.
- (13Z)-docosenoyl-CoA + H2O → pmet_HMR_0320 in the cytosol. (arm), encoded by ACOT7 or ACOT2 or ACOT4.
- 8.4175e-07 prot_O00154 [extracellular] + pmet_HMR_0320 [cytosol] → cis-erucic acid [cytosol] + CoA [cytosol] + H+ [cytosol]. (No1), encoded by ACOT7.
- 8.4175e-07 prot_P49753 [extracellular] + pmet_HMR_0320 [cytosol] → cis-erucic acid [cytosol] + CoA [cytosol] + H+ [cytosol]. (No2), encoded by ACOT2.
- 8.4175e-07 prot_Q8N9L9 [extracellular] + pmet_HMR_0320 [cytosol] → cis-erucic acid [cytosol] + CoA [cytosol] + H+ [cytosol]. (No3), encoded by ACOT4.
- (11Z)-docosenoyl-CoA + H2O → pmet_HMR_0324 in the cytosol. (arm), encoded by ACOT7 or ACOT2 or ACOT4.
- 8.4175e-07 prot_O00154 [extracellular] + pmet_HMR_0324 [cytosol] → cis-cetoleic acid [cytosol] + CoA [cytosol] + H+ [cytosol]. (No1), encoded by ACOT7.
- 8.4175e-07 prot_P49753 [extracellular] + pmet_HMR_0324 [cytosol] → cis-cetoleic acid [cytosol] + CoA [cytosol] + H+ [cytosol]. (No2), encoded by ACOT2.
- 8.4175e-07 prot_Q8N9L9 [extracellular] + pmet_HMR_0324 [cytosol] → cis-cetoleic acid [cytosol] + CoA [cytosol] + H+ [cytosol]. (No3), encoded by ACOT4.
- H2O + tricosanoyl-CoA → pmet_HMR_0328 in the cytosol. (arm), encoded by ACOT7 or ACOT2 or ACOT4.
- 8.4175e-07 prot_O00154 [extracellular] + pmet_HMR_0328 [cytosol] → CoA [cytosol] + H+ [cytosol] + tricosanoic acid [cytosol]. (No1), encoded by ACOT7.
- 8.4175e-07 prot_P49753 [extracellular] + pmet_HMR_0328 [cytosol] → CoA [cytosol] + H+ [cytosol] + tricosanoic acid [cytosol]. (No2), encoded by ACOT2.
- 8.4175e-07 prot_Q8N9L9 [extracellular] + pmet_HMR_0328 [cytosol] → CoA [cytosol] + H+ [cytosol] + tricosanoic acid [cytosol]. (No3), encoded by ACOT4.
- H2O + tetracosanoyl-CoA → pmet_HMR_0332 in the cytosol. (arm), encoded by ACOT7 or ACOT2 or ACOT4.
- 8.4175e-07 prot_O00154 [extracellular] + pmet_HMR_0332 [cytosol] → CoA [cytosol] + H+ [cytosol] + lignocerate [cytosol]. (No1), encoded by ACOT7.
- 8.4175e-07 prot_P49753 [extracellular] + pmet_HMR_0332 [cytosol] → CoA [cytosol] + H+ [cytosol] + lignocerate [cytosol]. (No2), encoded by ACOT2.
- 8.4175e-07 prot_Q8N9L9 [extracellular] + pmet_HMR_0332 [cytosol] → CoA [cytosol] + H+ [cytosol] + lignocerate [cytosol]. (No3), encoded by ACOT4.
- (15Z)-tetracosenoyl-CoA + H2O → pmet_HMR_0338 in the cytosol. (arm), encoded by ACOT7 or ACOT2 or ACOT4.
- 8.4175e-07 prot_O00154 [extracellular] + pmet_HMR_0338 [cytosol] → CoA [cytosol] + H+ [cytosol] + nervonic acid [cytosol]. (No1), encoded by ACOT7.
- 8.4175e-07 prot_P49753 [extracellular] + pmet_HMR_0338 [cytosol] → CoA [cytosol] + H+ [cytosol] + nervonic acid [cytosol]. (No2), encoded by ACOT2.
- 8.4175e-07 prot_Q8N9L9 [extracellular] + pmet_HMR_0338 [cytosol] → CoA [cytosol] + H+ [cytosol] + nervonic acid [cytosol]. (No3), encoded by ACOT4.
- H2O + hexacosanoyl-CoA → pmet_HMR_0342 in the cytosol. (arm), encoded by ACOT7 or ACOT2 or ACOT4.
- 8.4175e-07 prot_O00154 [extracellular] + pmet_HMR_0342 [cytosol] → cerotic acid [cytosol] + CoA [cytosol] + H+ [cytosol]. (No1), encoded by ACOT7.
- 8.4175e-07 prot_P49753 [extracellular] + pmet_HMR_0342 [cytosol] → cerotic acid [cytosol] + CoA [cytosol] + H+ [cytosol]. (No2), encoded by ACOT2.
- 8.4175e-07 prot_Q8N9L9 [extracellular] + pmet_HMR_0342 [cytosol] → cerotic acid [cytosol] + CoA [cytosol] + H+ [cytosol]. (No3), encoded by ACOT4.
- H2O + hexacosenoyl-CoA → pmet_HMR_0346 in the cytosol. (arm), encoded by ACOT7 or ACOT2 or ACOT4.
- 8.4175e-07 prot_O00154 [extracellular] + pmet_HMR_0346 [cytosol] → CoA [cytosol] + H+ [cytosol] + ximenic acid [cytosol]. (No1), encoded by ACOT7.
- 8.4175e-07 prot_P49753 [extracellular] + pmet_HMR_0346 [cytosol] → CoA [cytosol] + H+ [cytosol] + ximenic acid [cytosol]. (No2), encoded by ACOT2.
- 8.4175e-07 prot_Q8N9L9 [extracellular] + pmet_HMR_0346 [cytosol] → CoA [cytosol] + H+ [cytosol] + ximenic acid [cytosol]. (No3), encoded by ACOT4.
- H2O + linolenoyl-CoA → pmet_HMR_0350 in the cytosol. (arm), encoded by ACOT7 or ACOT2 or ACOT4.
- 8.4175e-07 prot_O00154 [extracellular] + pmet_HMR_0350 [cytosol] → CoA [cytosol] + H+ [cytosol] + linolenate [cytosol]. (No1), encoded by ACOT7.
- 8.4175e-07 prot_P49753 [extracellular] + pmet_HMR_0350 [cytosol] → CoA [cytosol] + H+ [cytosol] + linolenate [cytosol]. (No2), encoded by ACOT2.
- 8.4175e-07 prot_Q8N9L9 [extracellular] + pmet_HMR_0350 [cytosol] → CoA [cytosol] + H+ [cytosol] + linolenate [cytosol]. (No3), encoded by ACOT4.
- (6Z,9Z,12Z,15Z)-octadecatetraenoyl-CoA + H2O → pmet_HMR_0354 in the cytosol. (arm), encoded by ACOT7 or ACOT2 or ACOT4.
- 8.4175e-07 prot_O00154 [extracellular] + pmet_HMR_0354 [cytosol] → CoA [cytosol] + H+ [cytosol] + stearidonic acid [cytosol]. (No1), encoded by ACOT7.
- 8.4175e-07 prot_P49753 [extracellular] + pmet_HMR_0354 [cytosol] → CoA [cytosol] + H+ [cytosol] + stearidonic acid [cytosol]. (No2), encoded by ACOT2.
- 8.4175e-07 prot_Q8N9L9 [extracellular] + pmet_HMR_0354 [cytosol] → CoA [cytosol] + H+ [cytosol] + stearidonic acid [cytosol]. (No3), encoded by ACOT4.
- (8Z,11Z,14Z,17Z)-eicosatetraenoyl-CoA + H2O → pmet_HMR_0358 in the cytosol. (arm), encoded by ACOT7 or ACOT2 or ACOT4.
- 8.4175e-07 prot_O00154 [extracellular] + pmet_HMR_0358 [cytosol] → CoA [cytosol] + H+ [cytosol] + omega-3-arachidonic acid [cytosol]. (No1), encoded by ACOT7.
- 8.4175e-07 prot_P49753 [extracellular] + pmet_HMR_0358 [cytosol] → CoA [cytosol] + H+ [cytosol] + omega-3-arachidonic acid [cytosol]. (No2), encoded by ACOT2.
- 8.4175e-07 prot_Q8N9L9 [extracellular] + pmet_HMR_0358 [cytosol] → CoA [cytosol] + H+ [cytosol] + omega-3-arachidonic acid [cytosol]. (No3), encoded by ACOT4.
- (5Z,8Z,11Z,14Z,17Z)-eicosapentaenoyl-CoA + H2O → pmet_HMR_0362 in the cytosol. (arm), encoded by ACOT7 or ACOT2 or ACOT4.
- 8.4175e-07 prot_O00154 [extracellular] + pmet_HMR_0362 [cytosol] → CoA [cytosol] + EPA [cytosol] + H+ [cytosol]. (No1), encoded by ACOT7.
- 8.4175e-07 prot_P49753 [extracellular] + pmet_HMR_0362 [cytosol] → CoA [cytosol] + EPA [cytosol] + H+ [cytosol]. (No2), encoded by ACOT2.
- 8.4175e-07 prot_Q8N9L9 [extracellular] + pmet_HMR_0362 [cytosol] → CoA [cytosol] + EPA [cytosol] + H+ [cytosol]. (No3), encoded by ACOT4.
- (7Z,10Z,13Z,16Z,19Z)-docosapentaenoyl-CoA + H2O → pmet_HMR_0366 in the cytosol. (arm), encoded by ACOT7 or ACOT2 or ACOT4.
- 8.4175e-07 prot_O00154 [extracellular] + pmet_HMR_0366 [cytosol] → CoA [cytosol] + DPA [cytosol] + H+ [cytosol]. (No1), encoded by ACOT7.
- 8.4175e-07 prot_P49753 [extracellular] + pmet_HMR_0366 [cytosol] → CoA [cytosol] + DPA [cytosol] + H+ [cytosol]. (No2), encoded by ACOT2.
- 8.4175e-07 prot_Q8N9L9 [extracellular] + pmet_HMR_0366 [cytosol] → CoA [cytosol] + DPA [cytosol] + H+ [cytosol]. (No3), encoded by ACOT4.
- (9Z,12Z,15Z,18Z,21Z)-tetracosapentaenoyl-CoA + H2O → pmet_HMR_0370 in the cytosol. (arm), encoded by ACOT7 or ACOT2 or ACOT4.
- 8.4175e-07 prot_O00154 [extracellular] + pmet_HMR_0370 [cytosol] → (9Z,12Z,15Z,18Z,21Z)-TPA [cytosol] + CoA [cytosol] + H+ [cytosol]. (No1), encoded by ACOT7.
- 8.4175e-07 prot_P49753 [extracellular] + pmet_HMR_0370 [cytosol] → (9Z,12Z,15Z,18Z,21Z)-TPA [cytosol] + CoA [cytosol] + H+ [cytosol]. (No2), encoded by ACOT2.
- 8.4175e-07 prot_Q8N9L9 [extracellular] + pmet_HMR_0370 [cytosol] → (9Z,12Z,15Z,18Z,21Z)-TPA [cytosol] + CoA [cytosol] + H+ [cytosol]. (No3), encoded by ACOT4.
- (6Z,9Z,12Z,15Z,18Z,21Z)-tetracosahexaenoyl-CoA + H2O → pmet_HMR_0374 in the cytosol. (arm), encoded by ACOT7 or ACOT2 or ACOT4.
- 8.4175e-07 prot_O00154 [extracellular] + pmet_HMR_0374 [cytosol] → (6Z,9Z,12Z,15Z,18Z,21Z)-THA [cytosol] + CoA [cytosol] + H+ [cytosol]. (No1), encoded by ACOT7.
- 8.4175e-07 prot_P49753 [extracellular] + pmet_HMR_0374 [cytosol] → (6Z,9Z,12Z,15Z,18Z,21Z)-THA [cytosol] + CoA [cytosol] + H+ [cytosol]. (No2), encoded by ACOT2.
- 8.4175e-07 prot_Q8N9L9 [extracellular] + pmet_HMR_0374 [cytosol] → (6Z,9Z,12Z,15Z,18Z,21Z)-THA [cytosol] + CoA [cytosol] + H+ [cytosol]. (No3), encoded by ACOT4.
- (4Z,7Z,10Z,13Z,16Z,19Z)-docosahexaenoyl-CoA + H2O → pmet_HMR_0378 in the cytosol. (arm), encoded by ACOT7 or ACOT2 or ACOT4.
- 8.4175e-07 prot_O00154 [extracellular] + pmet_HMR_0378 [cytosol] → CoA [cytosol] + DHA [cytosol] + H+ [cytosol]. (No1), encoded by ACOT7.
- 8.4175e-07 prot_P49753 [extracellular] + pmet_HMR_0378 [cytosol] → CoA [cytosol] + DHA [cytosol] + H+ [cytosol]. (No2), encoded by ACOT2.
- 8.4175e-07 prot_Q8N9L9 [extracellular] + pmet_HMR_0378 [cytosol] → CoA [cytosol] + DHA [cytosol] + H+ [cytosol]. (No3), encoded by ACOT4.
- (11Z,14Z,17Z)-eicosatrienoyl-CoA + H2O → pmet_HMR_0382 in the cytosol. (arm), encoded by ACOT7 or ACOT2 or ACOT4.
- 8.4175e-07 prot_O00154 [extracellular] + pmet_HMR_0382 [cytosol] → (11Z,14Z,17Z)-eicosatrienoic acid [cytosol] + CoA [cytosol] + H+ [cytosol]. (No1), encoded by ACOT7.
- 8.4175e-07 prot_P49753 [extracellular] + pmet_HMR_0382 [cytosol] → (11Z,14Z,17Z)-eicosatrienoic acid [cytosol] + CoA [cytosol] + H+ [cytosol]. (No2), encoded by ACOT2.
- 8.4175e-07 prot_Q8N9L9 [extracellular] + pmet_HMR_0382 [cytosol] → (11Z,14Z,17Z)-eicosatrienoic acid [cytosol] + CoA [cytosol] + H+ [cytosol]. (No3), encoded by ACOT4.
- 13,16,19-docosatrienoyl-CoA + H2O → pmet_HMR_0386 in the cytosol. (arm), encoded by ACOT7 or ACOT2 or ACOT4.
- 8.4175e-07 prot_O00154 [extracellular] + pmet_HMR_0386 [cytosol] → 13,16,19-docosatrienoic acid [cytosol] + CoA [cytosol] + H+ [cytosol]. (No1), encoded by ACOT7.
- 8.4175e-07 prot_P49753 [extracellular] + pmet_HMR_0386 [cytosol] → 13,16,19-docosatrienoic acid [cytosol] + CoA [cytosol] + H+ [cytosol]. (No2), encoded by ACOT2.
- 8.4175e-07 prot_Q8N9L9 [extracellular] + pmet_HMR_0386 [cytosol] → 13,16,19-docosatrienoic acid [cytosol] + CoA [cytosol] + H+ [cytosol]. (No3), encoded by ACOT4.
- 10,13,16,19-docosatetraenoyl-CoA + H2O → pmet_HMR_0390 in the cytosol. (arm), encoded by ACOT7 or ACOT2 or ACOT4.
- 8.4175e-07 prot_O00154 [extracellular] + pmet_HMR_0390 [cytosol] → 10,13,16,19-docosatetraenoic acid [cytosol] + CoA [cytosol] + H+ [cytosol]. (No1), encoded by ACOT7.
- 8.4175e-07 prot_P49753 [extracellular] + pmet_HMR_0390 [cytosol] → 10,13,16,19-docosatetraenoic acid [cytosol] + CoA [cytosol] + H+ [cytosol]. (No2), encoded by ACOT2.
- 8.4175e-07 prot_Q8N9L9 [extracellular] + pmet_HMR_0390 [cytosol] → 10,13,16,19-docosatetraenoic acid [cytosol] + CoA [cytosol] + H+ [cytosol]. (No3), encoded by ACOT4.
- 12,15,18,21-tetracosatetraenoyl-CoA + H2O → pmet_HMR_0394 in the cytosol. (arm), encoded by ACOT7 or ACOT2 or ACOT4.
- 8.4175e-07 prot_O00154 [extracellular] + pmet_HMR_0394 [cytosol] → 12,15,18,21-tetracosatetraenoic acid [cytosol] + CoA [cytosol] + H+ [cytosol]. (No1), encoded by ACOT7.
- 8.4175e-07 prot_P49753 [extracellular] + pmet_HMR_0394 [cytosol] → 12,15,18,21-tetracosatetraenoic acid [cytosol] + CoA [cytosol] + H+ [cytosol]. (No2), encoded by ACOT2.
- 8.4175e-07 prot_Q8N9L9 [extracellular] + pmet_HMR_0394 [cytosol] → 12,15,18,21-tetracosatetraenoic acid [cytosol] + CoA [cytosol] + H+ [cytosol]. (No3), encoded by ACOT4.
- H2O + linoleoyl-CoA → pmet_HMR_0398 in the cytosol. (arm), encoded by ACOT7 or ACOT2 or ACOT4.
- 8.4175e-07 prot_O00154 [extracellular] + pmet_HMR_0398 [cytosol] → CoA [cytosol] + H+ [cytosol] + linoleate [cytosol]. (No1), encoded by ACOT7.
- 8.4175e-07 prot_P49753 [extracellular] + pmet_HMR_0398 [cytosol] → CoA [cytosol] + H+ [cytosol] + linoleate [cytosol]. (No2), encoded by ACOT2.
- 8.4175e-07 prot_Q8N9L9 [extracellular] + pmet_HMR_0398 [cytosol] → CoA [cytosol] + H+ [cytosol] + linoleate [cytosol]. (No3), encoded by ACOT4.
- gamma-linolenoyl-CoA + H2O → pmet_HMR_0402 in the cytosol. (arm), encoded by ACOT7 or ACOT2 or ACOT4.
- 8.4175e-07 prot_O00154 [extracellular] + pmet_HMR_0402 [cytosol] → CoA [cytosol] + gamma-linolenate [cytosol] + H+ [cytosol]. (No1), encoded by ACOT7.
- 8.4175e-07 prot_P49753 [extracellular] + pmet_HMR_0402 [cytosol] → CoA [cytosol] + gamma-linolenate [cytosol] + H+ [cytosol]. (No2), encoded by ACOT2.
- 8.4175e-07 prot_Q8N9L9 [extracellular] + pmet_HMR_0402 [cytosol] → CoA [cytosol] + gamma-linolenate [cytosol] + H+ [cytosol]. (No3), encoded by ACOT4.
- dihomo-gamma-linolenoyl-CoA + H2O → pmet_HMR_0406 in the cytosol. (arm), encoded by ACOT7 or ACOT2 or ACOT4.
- 8.4175e-07 prot_O00154 [extracellular] + pmet_HMR_0406 [cytosol] → CoA [cytosol] + dihomo-gamma-linolenate [cytosol] + H+ [cytosol]. (No1), encoded by ACOT7.
- 8.4175e-07 prot_P49753 [extracellular] + pmet_HMR_0406 [cytosol] → CoA [cytosol] + dihomo-gamma-linolenate [cytosol] + H+ [cytosol]. (No2), encoded by ACOT2.
- 8.4175e-07 prot_Q8N9L9 [extracellular] + pmet_HMR_0406 [cytosol] → CoA [cytosol] + dihomo-gamma-linolenate [cytosol] + H+ [cytosol]. (No3), encoded by ACOT4.
- arachidonyl-CoA + H2O → pmet_HMR_0410 in the cytosol. (arm), encoded by ACOT7 or ACOT2 or ACOT4.
- 8.4175e-07 prot_O00154 [extracellular] + pmet_HMR_0410 [cytosol] → arachidonate [cytosol] + CoA [cytosol] + H+ [cytosol]. (No1), encoded by ACOT7.
- 8.4175e-07 prot_P49753 [extracellular] + pmet_HMR_0410 [cytosol] → arachidonate [cytosol] + CoA [cytosol] + H+ [cytosol]. (No2), encoded by ACOT2.
- 8.4175e-07 prot_Q8N9L9 [extracellular] + pmet_HMR_0410 [cytosol] → arachidonate [cytosol] + CoA [cytosol] + H+ [cytosol]. (No3), encoded by ACOT4.
- (7Z,10Z,13Z,16Z)-docosatetraenoyl-CoA + H2O → pmet_HMR_0414 in the cytosol. (arm), encoded by ACOT7 or ACOT2 or ACOT4.
- 8.4175e-07 prot_O00154 [extracellular] + pmet_HMR_0414 [cytosol] → adrenic acid [cytosol] + CoA [cytosol] + H+ [cytosol]. (No1), encoded by ACOT7.
- 8.4175e-07 prot_P49753 [extracellular] + pmet_HMR_0414 [cytosol] → adrenic acid [cytosol] + CoA [cytosol] + H+ [cytosol]. (No2), encoded by ACOT2.
- 8.4175e-07 prot_Q8N9L9 [extracellular] + pmet_HMR_0414 [cytosol] → adrenic acid [cytosol] + CoA [cytosol] + H+ [cytosol]. (No3), encoded by ACOT4.
- (9Z,12Z,15Z,18Z)-tetracosatetraenoyl-CoA + H2O → pmet_HMR_0418 in the cytosol. (arm), encoded by ACOT7 or ACOT2 or ACOT4.
- 8.4175e-07 prot_O00154 [extracellular] + pmet_HMR_0418 [cytosol] → (9Z,12Z,15Z,18Z)-TTA [cytosol] + CoA [cytosol] + H+ [cytosol]. (No1), encoded by ACOT7.
- 8.4175e-07 prot_P49753 [extracellular] + pmet_HMR_0418 [cytosol] → (9Z,12Z,15Z,18Z)-TTA [cytosol] + CoA [cytosol] + H+ [cytosol]. (No2), encoded by ACOT2.
- 8.4175e-07 prot_Q8N9L9 [extracellular] + pmet_HMR_0418 [cytosol] → (9Z,12Z,15Z,18Z)-TTA [cytosol] + CoA [cytosol] + H+ [cytosol]. (No3), encoded by ACOT4.
- (6Z,9Z,12Z,15Z,18Z)-tetracosapentaenoyl-CoA + H2O → pmet_HMR_0422 in the cytosol. (arm), encoded by ACOT7 or ACOT2 or ACOT4.
- 8.4175e-07 prot_O00154 [extracellular] + pmet_HMR_0422 [cytosol] → (6Z,9Z,12Z,15Z,18Z)-TPA [cytosol] + CoA [cytosol] + H+ [cytosol]. (No1), encoded by ACOT7.
- 8.4175e-07 prot_P49753 [extracellular] + pmet_HMR_0422 [cytosol] → (6Z,9Z,12Z,15Z,18Z)-TPA [cytosol] + CoA [cytosol] + H+ [cytosol]. (No2), encoded by ACOT2.
- 8.4175e-07 prot_Q8N9L9 [extracellular] + pmet_HMR_0422 [cytosol] → (6Z,9Z,12Z,15Z,18Z)-TPA [cytosol] + CoA [cytosol] + H+ [cytosol]. (No3), encoded by ACOT4.
- (4Z,7Z,10Z,13Z,16Z)-docosapentaenoyl-CoA + H2O → pmet_HMR_0426 in the cytosol. (arm), encoded by ACOT7 or ACOT2 or ACOT4.
- 8.4175e-07 prot_O00154 [extracellular] + pmet_HMR_0426 [cytosol] → (4Z,7Z,10Z,13Z,16Z)-DPA [cytosol] + CoA [cytosol] + H+ [cytosol]. (No1), encoded by ACOT7.
- 8.4175e-07 prot_P49753 [extracellular] + pmet_HMR_0426 [cytosol] → (4Z,7Z,10Z,13Z,16Z)-DPA [cytosol] + CoA [cytosol] + H+ [cytosol]. (No2), encoded by ACOT2.
- 8.4175e-07 prot_Q8N9L9 [extracellular] + pmet_HMR_0426 [cytosol] → (4Z,7Z,10Z,13Z,16Z)-DPA [cytosol] + CoA [cytosol] + H+ [cytosol]. (No3), encoded by ACOT4.
- (11Z,14Z)-eicosadienoyl-CoA + H2O → pmet_HMR_0430 in the cytosol. (arm), encoded by ACOT7 or ACOT2 or ACOT4.
- 8.4175e-07 prot_O00154 [extracellular] + pmet_HMR_0430 [cytosol] → (11Z,14Z)-eicosadienoic acid [cytosol] + CoA [cytosol] + H+ [cytosol]. (No1), encoded by ACOT7.
- 8.4175e-07 prot_P49753 [extracellular] + pmet_HMR_0430 [cytosol] → (11Z,14Z)-eicosadienoic acid [cytosol] + CoA [cytosol] + H+ [cytosol]. (No2), encoded by ACOT2.
- 8.4175e-07 prot_Q8N9L9 [extracellular] + pmet_HMR_0430 [cytosol] → (11Z,14Z)-eicosadienoic acid [cytosol] + CoA [cytosol] + H+ [cytosol]. (No3), encoded by ACOT4.
- (13Z,16Z)-docosadienoyl-CoA + H2O → pmet_HMR_0434 in the cytosol. (arm), encoded by ACOT7 or ACOT2 or ACOT4.
- 8.4175e-07 prot_O00154 [extracellular] + pmet_HMR_0434 [cytosol] → (13Z,16Z)-docosadienoic acid [cytosol] + CoA [cytosol] + H+ [cytosol]. (No1), encoded by ACOT7.
- 8.4175e-07 prot_P49753 [extracellular] + pmet_HMR_0434 [cytosol] → (13Z,16Z)-docosadienoic acid [cytosol] + CoA [cytosol] + H+ [cytosol]. (No2), encoded by ACOT2.
- 8.4175e-07 prot_Q8N9L9 [extracellular] + pmet_HMR_0434 [cytosol] → (13Z,16Z)-docosadienoic acid [cytosol] + CoA [cytosol] + H+ [cytosol]. (No3), encoded by ACOT4.
- 10,13,16-docosatrienoyl-CoA + H2O → pmet_HMR_0438 in the cytosol. (arm), encoded by ACOT7 or ACOT2 or ACOT4.
- 8.4175e-07 prot_O00154 [extracellular] + pmet_HMR_0438 [cytosol] → 10,13,16-docosatriynoic acid [cytosol] + CoA [cytosol] + H+ [cytosol]. (No1), encoded by ACOT7.
- 8.4175e-07 prot_P49753 [extracellular] + pmet_HMR_0438 [cytosol] → 10,13,16-docosatriynoic acid [cytosol] + CoA [cytosol] + H+ [cytosol]. (No2), encoded by ACOT2.
- 8.4175e-07 prot_Q8N9L9 [extracellular] + pmet_HMR_0438 [cytosol] → 10,13,16-docosatriynoic acid [cytosol] + CoA [cytosol] + H+ [cytosol]. (No3), encoded by ACOT4.
- acetyl-CoA [peroxisome] + H2O [peroxisome] + 0.005144 prot_O14734 [extracellular] → acetate [peroxisome] + CoA [peroxisome] + H+ [peroxisome]. (No1), encoded by ACOT8.

Genes: ACOT7, ACOT2, ACOT9, ACOT4, ACOT8